reduced_model_S42 (LewisLabUCSD/iCHO3K): TRYPTOPHAN METABOLISM
Organism: an organism or community that the file does not name
32 reactions and 49 genes.

1. 3-Hydroxy-L-kynurenine:2-oxoglutarate aminotransferase, EC 2.6.1.7
   2-oxoglutarate + 3-hydroxy-l-kynurenine => l-glutamate(1-) + 4-(2-amino-3-hydroxyphenyl)-2,4-dioxobutanoate  (mitochondrion)
   Genes: Got2 or LOC100771752 or Kyat3 or Kyat1

2. Spontaneous reaction
   4-(2-amino-3-hydroxyphenyl)-2,4-dioxobutanoate <=> h2o + xanthurenic acid  (mitochondrion)

3. Kynurenine-Oxoglutarate Transaminase
   2-oxoglutarate + 3-hydroxy-l-kynurenine <=> h2o + l-glutamate(1-) + xanthurenic acid  (mitochondrion)
   Genes: Aadat

4. Kynurenine-Oxoglutarate Transaminase
   2-oxoglutarate + l-kynurenine <=> h2o + l-glutamate(1-) + kynurenate  (mitochondrion)
   Genes: Kyat3 or Kyat1

5. 4-(2-Aminophenyl)-2,4-dioxobutanoate dehydratase (mitochondrial)
   4-(2-aminophenyl)-2,4-dioxobutanoate <=> h2o + kynurenate  (mitochondrion)

6. acetyl-CoA C-acetyltransferase, EC 2.3.1.9
   2 acetyl-coa <=> CoA + acetoacetyl-coa  (cytosol)
   Genes: LOC100760000 or LOC103163371

7. acetyl-CoA C-acetyltransferase, mitochondrial
   2 acetyl-coa <=> CoA + acetoacetyl-coa  (mitochondrion)
   Genes: (Hadha and Hadhb) or Acat1 or LOC103163371

8. 3-hydroxyacyl-CoA dehydrogenase (acetoacetyl-CoA) (mitochondria), EC 1.1.1.35
   H+ + NADH + acetoacetyl-coa <=> NAD+ + (s)-3-hydroxybutanoyl-coa  (mitochondrion)
   Genes: Hsd17b10 or Hadh or (Hadha and Hadhb)

9. 3-hydroxyacyl-CoA dehydratase (3-hydroxybutanoyl-CoA) (mitochondria), EC 4.2.1.150, 4.2.1.17, 4.2.1.55
   (s)-3-hydroxybutanoyl-coa <=> h2o + crotonoyl-coa  (mitochondrion)
   Genes: Auh or (Hadha and Hadhb) or Echs1

10. Glutaryl Coenzyme A: (Acceptor) 2, 3-Oxidoreductase (Decarboxylating)
   H+ + ubiquinone-10 + glutaryl coenzyme a <=> co2 + ubiquinol-10 + crotonoyl-coa  (mitochondrion)
   Genes: Gcdh

11. aldehyde dehydrogenase (indole-3-acetaldehyde, NAD), mitochondrial, EC 1.2.1.3
   h2o + NAD+ + indole 3 acetaldehyde c10h9no => 2 H+ + NADH + indole 3 acetate c10h8no2  (mitochondrion)
   Genes: Aldh1b1 or Aldh4a1 or Aldh2

12. glutaryl-CoA dehydrogenase (mitochondria), EC 1.3.8.6, 1.3.99.7
   H+ + FAD + glutaryl coenzyme a => co2 + FADH2 + crotonoyl-coa  (mitochondrion)
   Genes: Gcdh

13. 3-hydroxyacyl-CoA dehydrogenase (acetoacetyl-CoA) (peroxisome), EC 1.1.1.35
   H+ + NADH + acetoacetyl-coa <=> NAD+ + (s)-3-hydroxybutanoyl-coa  (peroxisome)
   Genes: Ehhadh or Hsd17b4

14. 3-hydroxyacyl-CoA dehydratase (3-hydroxybutanoyl-CoA) (perioxisome), EC 4.2.1.150, 4.2.1.17, 4.2.1.55
   (s)-3-hydroxybutanoyl-coa <=> h2o + crotonoyl-coa  (peroxisome)
   Genes: Ehhadh or Hsd17b4 or Ech1

15. kynurenine 3-monooxygenase, EC 1.14.13.9
   H+ + o2 + NADPH + l-kynurenine => h2o + NADP+ + 3 hydroxy l kynurenine c10h12n2o4  (cytosol)
   Genes: Kmo

16. 3-Hydroxy-L-kynurenine:2-oxoglutarate aminotransferase, EC 2.6.1.7
   2-oxoglutarate + 3 hydroxy l kynurenine c10h12n2o4 => l-glutamate(1-) + 4-(2-amino-3-hydroxyphenyl)-2,4-dioxobutanoate  (cytosol)
   Genes: Aadat or Kyat1

17. Spontaneous reaction
   4-(2-amino-3-hydroxyphenyl)-2,4-dioxobutanoate <=> h2o + xanthurenic acid  (cytosol)

18. Kynurenine-Oxoglutarate Transaminase
   2-oxoglutarate + 3 hydroxy l kynurenine c10h12n2o4 <=> h2o + l-glutamate(1-) + xanthurenic acid  (cytosol)
   Genes: Kyat1 or Kyat3 or LOC100771752

19. Kynurenine-Oxoglutarate Transaminase
   2-oxoglutarate + l-kynurenine <=> h2o + l-glutamate(1-) + 4-hydroxy-2-quinolinecarboxylic acid  (cytosol)
   Genes: Kyat1 or Kyat3 or LOC100771752

20. 4-(2-Aminophenyl)-2,4-dioxobutanoate dehydratase
   4-(2-aminophenyl)-2,4-dioxobutanoate <=> h2o + 4-hydroxy-2-quinolinecarboxylic acid  (cytosol)

21. 3-Hydroxy-L-kynurenine hydrolase, EC 3.7.1.3
   h2o + 3 hydroxy l kynurenine c10h12n2o4 => l-alanine + 3 hydroxyanthranilate c7h7no3  (cytosol)
   Genes: LOC100771448

22. 3-hydroxyanthranilate 3,4-dioxygenase, EC 1.13.11.6
   o2 + 3 hydroxyanthranilate c7h7no3 => H+ + 2 amino 3 carboxymuconate semialdehyde c7h6no5  (cytosol)
   Genes: Haao

23. Quinolinate Synthase (Eukaryotic)
   2 amino 3 carboxymuconate semialdehyde c7h6no5 => H+ + h2o + quinolinic acid  (cytosol)

24. L-Kynurenine:2-oxoglutarate aminotransferase, EC 2.6.1.7
   2-oxoglutarate + l-kynurenine => l-glutamate(1-) + 4-(2-aminophenyl)-2,4-dioxobutanoate  (cytosol)
   Genes: Aadat or Kyat1

25. L-Kynurenine:2-oxoglutarate aminotransferase, mitochondrial, EC 2.6.1.7
   2-oxoglutarate + l-kynurenine => l-glutamate(1-) + 4-(2-aminophenyl)-2,4-dioxobutanoate  (mitochondrion)
   Genes: Got2 or LOC100771752 or Kyat3 or Kyat1

26. L-Tryptophan decarboxy-lyase, EC 4.1.1.28
   H+ + l-tryptophan => co2 + tryptamine cytosol  (cytosol)
   Genes: Ddc

27. Tryptamine:oxygen oxidoreductase(deaminating)(flavin-containing), EC 1.4.3.21, 1.4.3.22, 1.4.3.4
   h2o + o2 + tryptamine cytosol => ammonium + hydrogen peroxide + indole 3 acetaldehyde c10h9no  (cytosol)
   Genes: Maob or LOC100763954 or LOC100760815 or Aoc2

28. aldehyde dehydrogenase (indole-3-acetaldehyde, NAD), EC 1.2.1.3
   h2o + NAD+ + indole 3 acetaldehyde c10h9no => 2 H+ + NADH + indole 3 acetate c10h8no2  (cytosol)
   Genes: LOC100756470 or LOC100757371 or Aldh7a1 or Aldh1a2 or LOC100757658 or Aldh3b2 or Aldh1a2 or LOC100755596 or LOC100761706 or LOC100768367 or LOC100768654 or Aldh1a2 or Aldh9a1 or Aldh1a3

29. RE1711
   NADP+ + 5-hydroxytryptophol <=> H+ + NADPH + 5-hydroxyindoleacetaldehyde  (cytosol)

30. 5-Hydroxyindoleacetaldehyde:oxygen oxidoreductase, EC 1.2.3.1
   h2o + o2 + 5-hydroxyindoleacetaldehyde => H+ + hydrogen peroxide + 5-hydroxyindoleacetate  (cytosol)
   Genes: LOC100759157 or LOC100760212 or LOC100765484 or LOC113830655 or LOC100760504

31. 5-Hydroxyindoleacetaldehyde:NAD+ oxidoreductase Tryptophan metabolism EC:1.2.1.3
   h2o + NAD+ + 5-hydroxyindoleacetaldehyde <=> 2 H+ + NADH + 5-hydroxyindoleacetate  (cytosol)
   Genes: Aldh7a1 or LOC100757658 or Aldh1b1

32. RE1711, EC 1.1.1.1
   NAD+ + 5-hydroxytryptophol <=> H+ + NADH + 5-hydroxyindoleacetaldehyde  (cytosol)
   Genes: LOC100767633 or LOC100773005 or LOC100756617